Pantothenate and CoA biosynthesis in an organism or community that the file does not name
Subsystem of bin21_SPAdes_re-assembly_contigs.fa_assembly.RAST.mdl (vicru93/Community-scale-metabolic-modelling-in-AD), a genome-scale metabolic model of an organism or community that the file does not name. It holds 7 reactions and 8 genes.
The model file names no subsystems; reactions are grouped by the subsystem or pathway that their identifiers have in BiGG, VMH, KEGG or MetaCyc, so a group may be only a fragment of its pathway.

- CoA + apo-ACP ⇌ Adenosine 3-5-bisphosphate + ACP in the cytosol. CoA:apo-[acyl-carrier-protein] pantetheinephosphotransferase (EC 2.7.8.7, 2.7.8.-), encoded by bin21_SPAdes_re-assembly_contigs.fa_assembly.RAST.CDS.1124 and bin21_SPAdes_re-assembly_contigs.fa_assembly.RAST.CDS.1124_mRNA. Rhea 12071; KEGG R01625; MetaNetX MNXR95403, MNXR107095.
- ATP + PAN → ADP + H+ + 4-phosphopantothenate in the cytosol. ATP:pantothenate 4'-phosphotransferase (EC 2.7.1.33), encoded by bin21_SPAdes_re-assembly_contigs.fa_assembly.RAST.CDS.190 and bin21_SPAdes_re-assembly_contigs.fa_assembly.RAST.CDS.190_mRNA. Rhea 16376, 16374; KEGG R03018; MetaNetX MNXR103050, MNXR139165.
- ATP + Pantetheine → ADP + H+ + Phosphopantetheine in the cytosol. ATP:pantothenate 4'-phosphotransferase (EC 2.7.1.33, 2.7.1.34), encoded by bin21_SPAdes_re-assembly_contigs.fa_assembly.RAST.CDS.190 and bin21_SPAdes_re-assembly_contigs.fa_assembly.RAST.CDS.190_mRNA. Rhea 22475; KEGG R02971; MetaNetX MNXR141971, MNXR138055.
- ATP + Phosphopantetheine → PPi + Dephospho-CoA in the cytosol. ATP:pantetheine-4'-phosphate adenylyltransferase (EC 2.7.7.3), encoded by bin21_SPAdes_re-assembly_contigs.fa_assembly.RAST.CDS.1469 and bin21_SPAdes_re-assembly_contigs.fa_assembly.RAST.CDS.1469_mRNA. Rhea 19802, 19804; KEGG R03035; MetaNetX MNXR141973, MNXR95892.
- ATP + Dephospho-CoA → ADP + CoA + H+ in the cytosol. ATP:dephospho-CoA 3'-phosphotransferase (EC 2.7.1.24), encoded by bin21_SPAdes_re-assembly_contigs.fa_assembly.RAST.CDS.721 and bin21_SPAdes_re-assembly_contigs.fa_assembly.RAST.CDS.721_mRNA. Rhea 18246, 18248; KEGG R00130; MetaNetX MNXR97762.
- NADPH + H+ + ALCTT → NADP + 2,3-Dihydroxy-isovalerate in the cytosol. 2,3-Dihydroxy-3-methylbutanoate:NADP+ oxidoreductase (isomerizing) (EC 1.1.1.86), no gene assigned. KEGG R03051; MetaNetX MNXR107913.
- 2,3-Dihydroxy-isovalerate → H2O + 3-Methyl-2-oxobutanoate in the cytosol. 2,3-Dihydroxy-3-methylbutanoate hydro-lyase (EC 4.2.1.9), no gene assigned. Rhea 24810, 20939; KEGG R01209; MetaNetX MNXR106867.